Prevotella_melaninogenica_ATCC_25845_SEED_model (Waschina/gapseqEval): Nicotinate and nicotinamide metabolism
Organism: Prevotella melaninogenica ATCC 25845
14 reactions and 16 genes.
The model file names no subsystems; reactions are grouped by the subsystem or pathway that their identifiers have in BiGG, VMH, KEGG or MetaCyc, so a group may be only a fragment of its pathway.

1. ATP:NAD+ 2'-phosphotransferase, EC 2.7.1.23
   ATP + NAD ⇌ NADP + ADP + H+  (cytosol_0)
   Genes: fig|553174.6.peg.150

2. L aspartate oxygen oxidoreductase, EC 1.4.3.16
   O2 + L-Aspartate → H2O2 + H+ + Iminoaspartate  (cytosol_0)
   Genes: fig|553174.6.peg.1931

3. glycerone phosphate iminosuccinate alkyltransferase cyclizing, EC 2.5.1.72
   Glycerone-phosphate + Iminoaspartate → 2 H2O + Phosphate + Quinolinate  (cytosol_0)
   Genes: fig|553174.6.peg.1930

4. Nicotinate nucleotide pyrophosphate phosphoribosyltransferase carboxylating, EC 2.4.2.19
   H+ + PRPP + Quinolinate → CO2 + PPi + Nicotinate ribonucleotide  (cytosol_0)
   Genes: fig|553174.6.peg.1929 or fig|553174.6.peg.457

5. Nicotinate D-ribonucleotide phosphohydrolase, EC 3.1.3.5
   H2O + Nicotinate ribonucleotide → Phosphate + Nicotinate D-ribonucleoside  (cytosol_0)
   Genes: fig|553174.6.peg.582 or fig|553174.6.peg.394 or fig|553174.6.peg.395

6. Nicotinate D-ribonucleoside:orthophosphate ribosyltransferase, EC 2.4.2.1
   Phosphate + Nicotinate D-ribonucleoside ⇌ H+ + Niacin + Ribose 1-phosphate  (cytosol_0)
   Genes: fig|553174.6.peg.827 or fig|553174.6.peg.1630

7. Nicotinate D ribonucleotide diphosphate phosphoribosyltransferase, EC 2.4.2.11
   PPi + Nicotinate ribonucleotide ⇌ PRPP + Niacin  (cytosol_0)
   Genes: fig|553174.6.peg.754

8. N-Ribosylnicotinamide:orthophosphate ribosyltransferase, EC 2.4.2.1
   Phosphate + N-Ribosylnicotinamide ⇌ H+ + Nicotinamide + Ribose 1-phosphate  (cytosol_0)
   Genes: fig|553174.6.peg.827 or fig|553174.6.peg.1630

9. ATP:nicotinamide-nucleotide adenylyltransferase, EC 2.7.7.1, 2.7.7.18
   ATP + Nicotinate ribonucleotide ⇌ PPi + Deamido-NAD  (cytosol_0)
   Genes: fig|553174.6.peg.248 or (fig|553174.6.peg.1645 or fig|553174.6.peg.1252) or fig|553174.6.peg.248

10. Deamido-NAD+:L-glutamine amido-ligase (AMP-forming), EC 6.3.5.1
   H2O + ATP + L-Glutamine + Deamido-NAD → NAD + PPi + AMP + L-Glutamate + 2 H+  (cytosol_0)
   Genes: fig|553174.6.peg.1804

11. deamido NAD plus ammonia ligase AMP forming, EC 6.3.1.5, 6.3.5.1
   ATP + NH3 + Deamido-NAD → NAD + PPi + AMP + 2 H+  (cytosol_0)
   Genes: fig|553174.6.peg.1804

12. Nicotinamide ribonucleotide phosphohydrolase, EC 3.1.3.5
   H2O + Nicotinamide ribonucleotide → Phosphate + N-Ribosylnicotinamide  (cytosol_0)
   Genes: fig|553174.6.peg.395 or fig|553174.6.peg.394 or fig|553174.6.peg.582

13. ATP:N-ribosylnicotinamide 5'-phosphotransferase, EC 2.7.1.22
   ATP + N-Ribosylnicotinamide ⇌ ADP + H+ + Nicotinamide ribonucleotide  (cytosol_0)
   Genes: fig|553174.6.peg.2181

14. ATP:nicotinamide-nucleotide adenylyltransferase, EC 2.7.7.1, 2.7.7.18
   ATP + Nicotinamide ribonucleotide ⇌ NAD + PPi  (cytosol_0)
   Genes: (fig|553174.6.peg.1252 or fig|553174.6.peg.1645) or fig|553174.6.peg.248